coefficient_update (AzizBenA/iABA974_SoF1_GEM): Threonine and Lysine Metabolism
Organism: an organism or community that the file does not name
17 reactions and 19 genes.
The model file names no subsystems; reactions are grouped by the subsystem or pathway that their identifiers have in BiGG, VMH, KEGG or MetaCyc, so a group may be only a fragment of its pathway.

- Aminoacetone + H+ + NADH ⇌ 1-Aminopropan-2-ol + NAD+ in the cytosol. Aminopropanol dehydrogenase reversible (EC 1.1.1.75, 2.3.1.37), encoded by AAFOLC_02815.
- L-Aspartate + ATP ⇌ 4-Phospho-L-aspartate + ADP in the cytosol. Aspartate kinase (EC 2.7.2.4), encoded by AAFOLC_03620.
- L-Aspartate 4-semialdehyde + NADP+ + Phosphate ⇌ 4-Phospho-L-aspartate + H+ + NADPH in the cytosol. Aspartate-semialdehyde dehydrogenase (EC 1.2.1.11), encoded by AAFOLC_19405.
- L-Allo-threonine + NADP+ ⇌ L-2-Amino-3-oxobutanoate + H+ + NADPH in the cytosol. L-allo-threonine dehydrogenase (EC 1.1.1.381), encoded by AAFOLC_09245.
- L-Homoserine + NADP+ ⇌ L-Aspartate 4-semialdehyde + H+ + NADPH in the cytosol. Homoserine dehydrogenase (NADPH) (EC 1.1.1.3), encoded by AAFOLC_14090.
- L-Aspartate 4-semialdehyde + Pyruvate → 2,3-Dihydrodipicolinate + 2 H2O + H+ in the cytosol. Dihydrodipicolinate synthase, encoded by AAFOLC_15925 or AAFOLC_19185.
- 2,3-Dihydrodipicolinate + H+ + NADPH → NADP+ + 2,3,4,5-Tetrahydrodipicolinate in the cytosol. Dihydrodipicolinate reductase (NADPH) (EC 1.3.1.26), encoded by AAFOLC_05785.
- H2O + Succinyl-CoA + 2,3,4,5-Tetrahydrodipicolinate → CoA + N-Succinyl-2-L-amino-6-oxoheptanedioate in the cytosol. Tetrahydrodipicolinate succinylase (EC 2.3.1.117), encoded by AAFOLC_01620.
- 2-Oxoglutarate + N-Succinyl-LL-2,6-diaminoheptanedioate ⇌ L-Glutamate + N-Succinyl-2-L-amino-6-oxoheptanedioate in the cytosol. Succinyldiaminopimelate transaminase (EC 2.6.1.17), encoded by AAFOLC_02700 or AAFOLC_05205 or AAFOLC_10795.
- ATP + L-Homoserine → ADP + H+ + O-Phospho-L-homoserine in the cytosol. Homoserine kinase (EC 2.7.1.39), encoded by AAFOLC_06385.
- H2O + O-Phospho-L-homoserine → Phosphate + L-Threonine in the cytosol. Threonine synthase (EC 4.2.3.1), encoded by AAFOLC_14490.
- L-Threonine → Acetaldehyde + Glycine in the cytosol. Threonine aldolase (EC 4.1.2.48, 4.1.2.5), encoded by AAFOLC_15865.
- H2O + N-Succinyl-LL-2,6-diaminoheptanedioate → LL-2,6-Diaminoheptanedioate + Succinate in the cytosol. Succinyl-diaminopimelate desuccinylase (EC 3.5.1.18), encoded by AAFOLC_02295 or AAFOLC_12265.
- LL-2,6-Diaminoheptanedioate ⇌ Meso-2,6-Diaminoheptanedioate in the cytosol. Diaminopimelate epimerase (EC 5.1.1.7), encoded by AAFOLC_01445.
- Meso-2,6-Diaminoheptanedioate + H+ → CO2 + L-Lysine in the cytosol. Diaminopimelate decarboxylase (EC 4.1.1.20), encoded by AAFOLC_02910.
- H+ + L-Lysine → 1,5-Diaminopentane + CO2 in the cytosol. Lysine decarboxylase (EC 4.1.1.18), no gene assigned.
- L-Allo-threonine → Acetaldehyde + Glycine in the cytosol. L-allo-Threonine Aldolase, encoded by AAFOLC_15865.